Glycerolipid metabolism in Thioalkalimicrobium cyclicum (strain DSM 14477 / JCM 11371 / ALM1)
Subsystem of Path2Models BMID000000141408, a genome-scale metabolic model of Thioalkalimicrobium cyclicum (strain DSM 14477 / JCM 11371 / ALM1). It holds 3 reactions and 4 genes.
The model assigns no subsystems; reactions are grouped by the KEGG pathway of their KEGG reaction, so a group may be only a fragment of its pathway. Arrows are two-way because the pipeline did not curate directions.

1. ATP:(R)-glycerate 3-phosphotransferase, EC 2.7.1.31
   H(+) + 3-phospho-D-glycerate + ADP <-> D-glycerate + ATP  (intracellular)
   Genes: Thicy_1574
   KEGG R01514

2. acyl-CoA:1-acyl-sn-glycerol-3-phosphate 2-O-acyltransferase, EC 2.3.1.51
   a 1,2-diacylglycerol-3-phosphate + CoA <-> 1-acyl-sn-glycerol 3-phosphate + acyl-CoA  (intracellular)
   Genes: Thicy_1184
   KEGG R02241

3. acyl-CoA:sn-glycerol-3-phosphate 1-O-acyltransferase, EC 2.3.1.15
   CoA + 1-acyl-sn-glycerol 3-phosphate <-> acyl-CoA + sn-glycerol 3-phosphate(2-)  (intracellular)
   Genes: Thicy_1146 or Thicy_1362
   KEGG R00851

Genes: Thicy_1574, Thicy_1184, Thicy_1146, Thicy_1362